One subsystem of Andres (Talon-Jost/SynCom), a genome-scale metabolic model of an organism or community that the file does not name: 3 reactions and 33 genes.

1. pyruvate:thiamin diphosphate acetaldehydetransferase (decarboxylating), EC 1.2.4.1
   H+ + Pyruvate + TPP → CO2 + 2-Hydroxyethyl-ThPP  (cytosol)
   Genes: (gnl_DSMZ_unitig_0_quiver_consensus_1867799_1866030 or gnl_DSMZ_unitig_0_quiver_consensus_6007914_6006193) and (gnl_DSMZ_unitig_0_quiver_consensus_2559706_2558714 or gnl_DSMZ_unitig_0_quiver_consensus_2608301_2609287) and (gnl_DSMZ_unitig_0_quiver_consensus_2607208_2608167 or gnl_DSMZ_unitig_0_quiver_consensus_6006188_6005706)
   KEGG R00014; MetaNetX MNXR102428

2. Acetaldehyde:NADP+ oxidoreductase, EC 1.2.1.5
   H2O + NADP + Acetaldehyde → 2 H+ + NADPH + Acetate  (cytosol)
   Genes: gnl_DSMZ_unitig_0_quiver_consensus_1266793_1265372 or gnl_DSMZ_unitig_0_quiver_consensus_1271596_1270181 or gnl_DSMZ_unitig_0_quiver_consensus_2336076_2337554 or gnl_DSMZ_unitig_0_quiver_consensus_240754_242169 or gnl_DSMZ_unitig_0_quiver_consensus_2675802_2677316 or gnl_DSMZ_unitig_0_quiver_consensus_3129301_3130752 or gnl_DSMZ_unitig_0_quiver_consensus_3474489_3475952 or gnl_DSMZ_unitig_0_quiver_consensus_3808007_3809530 or gnl_DSMZ_unitig_0_quiver_consensus_3929091_3930542 or gnl_DSMZ_unitig_0_quiver_consensus_398703_397282 or gnl_DSMZ_unitig_0_quiver_consensus_4062040_4060589 or gnl_DSMZ_unitig_0_quiver_consensus_4098407_4096932 or gnl_DSMZ_unitig_0_quiver_consensus_4192410_4190968 or gnl_DSMZ_unitig_0_quiver_consensus_4339104_4340543 or gnl_DSMZ_unitig_0_quiver_consensus_5575875_5574460 or gnl_DSMZ_unitig_0_quiver_consensus_5932850_5931411 or gnl_DSMZ_unitig_0_quiver_consensus_6231957_6233459 or gnl_DSMZ_unitig_0_quiver_consensus_6529508_6530965 or gnl_DSMZ_unitig_0_quiver_consensus_6859512_6858040
   KEGG R00711; MetaNetX MNXR95750

3. 6-Oxohexanoate:NADP oxidoreductase, EC 1.2.1.4
   H2O + NADP + 6-Oxohexanoate ⇌ 2 H+ + NADPH + Adipate  (cytosol)
   Genes: gnl_DSMZ_unitig_0_quiver_consensus_1266793_1265372 or gnl_DSMZ_unitig_0_quiver_consensus_1271596_1270181 or gnl_DSMZ_unitig_0_quiver_consensus_2336076_2337554 or gnl_DSMZ_unitig_0_quiver_consensus_240724_242163 or gnl_DSMZ_unitig_0_quiver_consensus_3129301_3130752 or gnl_DSMZ_unitig_0_quiver_consensus_3474543_3475964 or gnl_DSMZ_unitig_0_quiver_consensus_3808007_3809530 or gnl_DSMZ_unitig_0_quiver_consensus_3929091_3930542 or gnl_DSMZ_unitig_0_quiver_consensus_398718_397255 or gnl_DSMZ_unitig_0_quiver_consensus_4062052_4060640 or gnl_DSMZ_unitig_0_quiver_consensus_4098407_4096932 or gnl_DSMZ_unitig_0_quiver_consensus_4192410_4190968 or gnl_DSMZ_unitig_0_quiver_consensus_4339104_4340543 or gnl_DSMZ_unitig_0_quiver_consensus_4456473_4457885 or gnl_DSMZ_unitig_0_quiver_consensus_5575893_5574448 or gnl_DSMZ_unitig_0_quiver_consensus_5932829_5931387 or gnl_DSMZ_unitig_0_quiver_consensus_6529508_6530965 or gnl_DSMZ_unitig_0_quiver_consensus_6859512_6858040 or gnl_DSMZ_unitig_0_quiver_consensus_839521_840966
   KEGG R05099; MetaNetX MNXR109317

Subsystem: pyruvate fermentation to acetate VIII